Pathway: Benzoate degradation - Salmonella bongori serovar 48:z41:--
KEGG pathway sbv00362
Organism: Salmonella bongori serovar 48:z41:-- (Prokaryotes > Bacteria > Enterobacteria > Salmonella)
Derived from the reference map by orthology, which does not show that the pathway is active here.
Class: Metabolism > Xenobiotics biodegradation and metabolism

[Reactions]
3-Oxoadipyl-CoA => Succinyl-CoA + Acetyl-CoA. Succinyl-CoA + Acetyl-CoA <=> CoA + 3-Oxoadipyl-CoA (R00829, EC 2.3.1.16). Catalysed by acetyl-CoA acyltransferase: fadA (N643_17590), fadI (N643_10615).
2-Carboxy-2,5-dihydro-5-oxofuran-2-acetate <=> 2-Oxo-2,3-dihydrofuran-5-acetate. 2-Carboxy-2,5-dihydro-5-oxofuran-2-acetate <=> 2-Oxo-2,3-dihydrofuran-5-acetate + CO2 (R03470, EC 4.1.1.44). Catalysed by 4-carboxymuconolactone decarboxylase: N643_07245.
3-Hydroxypimeloyl-CoA => 3-Oxopimeloyl-CoA. 3-Hydroxypimeloyl-CoA + NAD+ <=> 3-Oxopimeloyl-CoA + NADH + H+ (R05305, EC 1.1.1.35). Catalysed by 3-hydroxyacyl-CoA dehydrogenase / enoyl-CoA hydratase / 3-hydroxybutyryl-CoA epimerase: fadJ (N643_10610); 3-hydroxyacyl-CoA dehydrogenase / enoyl-CoA hydratase / 3-hydroxybutyryl-CoA epimerase / enoyl-CoA isomerase: fadB (N643_17595).
3-Oxopimeloyl-CoA => Glutaryl-CoA. 3-Oxopimeloyl-CoA + CoA <=> Glutaryl-CoA + Acetyl-CoA (R05586, EC 2.3.1.16). Catalysed by acetyl-CoA acyltransferase: fadA, fadI.
Crotonoyl-CoA => (S)-3-Hydroxybutanoyl-CoA. (S)-3-Hydroxybutanoyl-CoA <=> Crotonoyl-CoA + H2O (R03026, EC 4.2.1.17). Catalysed by 3-hydroxyacyl-CoA dehydrogenase / enoyl-CoA hydratase / 3-hydroxybutyryl-CoA epimerase: fadJ; 3-hydroxyacyl-CoA dehydrogenase / enoyl-CoA hydratase / 3-hydroxybutyryl-CoA epimerase / enoyl-CoA isomerase: fadB.
Acetoacetyl-CoA => Acetyl-CoA. 2 Acetyl-CoA <=> CoA + Acetoacetyl-CoA (R00238, EC 2.3.1.16, 2.3.1.9). Catalysed by acetyl-CoA C-acetyltransferase: N643_12865; acetyl-CoA acyltransferase: fadA, fadI.
3-Hydroxybenzoate => 2,5-Dihydroxybenzoate. 3-Hydroxybenzoate + Oxygen + NADH + H+ <=> 2,5-Dihydroxybenzoate + NAD+ + H2O (R02589, EC 1.14.13.24). Catalysed by 3-hydroxybenzoate 6-monooxygenase: N643_09685.

[Compounds on the reference map, across all species]
Pyruvate; Acetyl-CoA; Oxaloacetate; Acetaldehyde; Catechol; Succinyl-CoA; Phenol; 4-Hydroxybenzoate; Benzoate; 2,3-Dihydroxybenzoate; 3,4-Dihydroxybenzoate; Acetoacetyl-CoA; Benzoyl-CoA; Glutaryl-CoA; Hydroquinone; 3-Hydroxybenzoate; 2-Hydroxy-2,4-pentadienoate; 2,5-Dihydroxybenzoate; 2-Hydroxymuconate semialdehyde; 3-Oxoadipate; Crotonoyl-CoA; Pimeloyl-CoA; (S)-3-Hydroxybutanoyl-CoA; 3-Carboxy-cis,cis-muconate; 2-Carboxy-2,5-dihydro-5-oxofuran-2-acetate; Benzene; Resorcinol; 2-Maleylacetate; 3-Oxoadipyl-CoA; Glutaconyl-1-CoA; cis,cis-Muconate; 2-Hydroxymuconate; 4-Methoxybenzoate; Benzene-1,2,4-triol; 4-Hydroxybenzoyl-CoA; gamma-Oxalocrotonate; 2-Oxo-2,3-dihydrofuran-5-acetate; 4-Hydroxy-2-oxopentanoate; 2-Pyrone-4,6-dicarboxylate; 3-Hydroxy-cis,cis-muconate; cis-1,2-Dihydrobenzene-1,2-diol; 4-Carboxy-4-hydroxy-2-oxoadipate; (1E,3E)-4-Hydroxybuta-1,3-diene-1,2,4-tricarboxylate; (1E)-4-Oxobut-1-ene-1,2,4-tricarboxylate; 3-Carboxy-2-hydroxymuconate semialdehyde; 4-Carboxy-2-hydroxymuconate semialdehyde; 3-Carboxy-2,5-dihydro-5-oxofuran-2-acetate; 2-Hydroxy-2-hydropyrone-4,6-dicarboxylate; Parapyruvate; 4-Methylene-2-oxoglutarate; (1R,6S)-1,6-Dihydroxycyclohexa-2,4-diene-1-carboxylate; Cyclohexa-1,5-diene-1-carbonyl-CoA; 2-Aminobenzenesulfonate; 3-Sulfocatechol; 3-Hydroxypimeloyl-CoA; 3-Oxopimeloyl-CoA; 6-Carboxyhex-2-enoyl-CoA; 6-Hydroxycyclohex-1-ene-1-carbonyl-CoA; Cyclohexa-2,5-diene-1-carbonyl-CoA; Cyclohexa-1,4-diene-1-carbonyl-CoA; Cyclohex-1-ene-1-carbonyl-CoA; 2-Hydroxycyclohexane-1-carbonyl-CoA; 2-Oxocyclohexane-1-carbonyl-CoA; 6-Oxocyclohex-1-ene-1-carbonyl-CoA; Cyclohexane-1-carboxylate; Cyclohexane-1-carbonyl-CoA; 5-Carboxy-2-pentenoyl-CoA; (S)-5-Oxo-2,5-dihydrofuran-2-acetate; 3,4-Didehydroadipyl-CoA; 3,4-Didehydroadipyl-CoA semialdehyde; 2,3-Epoxy-2,3-dihydrobenzoyl-CoA; 2,6-Dihydroxybenzoate

[Related pathways]
Glycolysis / Gluconeogenesis; Citrate cycle (TCA cycle); Tyrosine metabolism; Phenylalanine metabolism; Chlorocyclohexane and chlorobenzene degradation; Aminobenzoate degradation; Folate biosynthesis
